ubiquinol-8 biosynthesis (eukaryotic) in Geodermatophilus chilensis
Subsystem of 2035835.0 (lanl/friendlyNets), a genome-scale metabolic model of Geodermatophilus chilensis. It holds 3 reactions.
The model file names no subsystems; reactions are grouped by the subsystem or pathway that their identifiers have in BiGG, VMH, KEGG or MetaCyc, so a group may be only a fragment of its pathway.

reaction | equation | compartment | EC | gene rule | PMID
rxn25474_c0: RXN-9277 | NADPH + O2 + H+ + 3-Octaprenyl-4-hydroxybenzoate → 3,4-dihydroxy-5-all-trans-octaprenylbenzoate + H2O + NADP | cytosol | 1.14.13.- | - | -
rxn22114_c0: 3-octaprenyl-4,5-dihydroxybenzoate methyltransferase | S-Adenosyl-L-methionine + 3,4-dihydroxy-5-all-trans-octaprenylbenzoate → S-Adenosyl-homocysteine + H+ + 3-(3,7,11,15,19,23-octamethyltetracosa-2,6,10,14,18,22-hexaenyl) -4-hydroxy-5-methoxy-benzoic acid | cytosol | 2.1.1.114 | - | -
rxn25479_c0: RXN-9283 | 3-(3,7,11,15,19,23-octamethyltetracosa-2,6,10,14,18,22-hexaenyl) -4-hydroxy-5-methoxy-benzoic acid + H+ → CO2 + 2-Octaprenyl-6-methoxyphenol | cytosol | 4.1.1.- | - | -